Model Exported from COBRA Toolbox (hongzhonglu/yeast_GEM_multi_omics_analysis): Glutathione metabolism
Organism: Saccharomyces cerevisiae S288C
12 reactions and 21 genes.

- H+ + hydrogen peroxide + TRX1 => 2 H2O + TRX1 disulphide in the cytoplasm. hydrogen peroxide reductase (thioredoxin), encoded by (TRX2 [YGR209C] and AHP1 [YLR109W]) or (TRX1 [YLR043C] and AHP1 [YLR109W]). MetaNetX ID curated (PR #220) | model.S(608,437) curated (PR #222)
- NADPH + TRX1 disulphide => NADP(+) + TRX1 in the cytoplasm. thioredoxin reductase (NADPH), encoded by (TRR1 [YDR353W] and TRX2 [YGR209C]) or (TRR1 [YDR353W] and TRX1 [YLR043C]) or TRR1 [YDR353W]. alternative MetaNetX ID MNXR137353 (PR #220) | model.S(601,796) curated (PR #222)
- H2O + R-S-Cysteinylglycine <=> L-glycine + S-Substituted L-cysteine in the cytoplasm. Cys-Gly metallodipeptidase DUG1 (EC 3.4.13.-) (Deficient in utilization of glutathione protein 1) (GSH degradosomal complex subunit DUG1), encoded by DUG1 [YFR044C]. added after new annotation (PR #142)
- ATP + L-gamma-glutamyl-L-cysteine + L-glycine => ADP + glutathione + H+ + phosphate in the cytoplasm. glutathione synthetase, encoded by GSH2 [YOL049W].
- 2 glutathione + hydrogen peroxide => glutathione disulfide + 2 H2O in the cytoplasm. glutathione peridoxase, encoded by URE2 [YNL229C] or GPX2 [YBR244W] or GRX1 [YCL035C] or GRX2 [YDR513W] or HYR1 [YIR037W] or GPX1 [YKL026C]. rxnDirection curated (PR #227)
- glutathione disulfide + H+ + NADPH => 2 glutathione + NADP(+) in the cytoplasm. glutathione oxidoreductase, encoded by (GRX1 [YCL035C] and GLR1 [YPL091W]) or (GRX3 [YDR098C] and GLR1 [YPL091W]) or (GRX2 [YDR513W] and GLR1 [YPL091W]) or (GRX4 [YER174C] and GLR1 [YPL091W]).
- glutathione => L-cysteinylglycine + 5-oxo-L-proline in the cytoplasm. Glutathione-specific gamma-glutamylcyclotransferase (Gamma-GCG) (EC 4.3.2.-), encoded by GCG1 [YER163C]. added after new annotation (PR #142)
- H2O + L-cysteinylglycine <=> L-cysteine + L-glycine in the cytoplasm. L-cysteinylglycine dipeptidase, encoded by DUG1 [YFR044C]. added after new annotation (PR #142)
- glutathione + RX <=> HX + R-S-glutathione in the cytoplasm. Glutathione S-transferase 1 (EC 2.5.1.18) (GST-I), encoded by GTO3 [YMR251W] or ECM4 [YKR076W]. added after new annotation (PR #142) | MetaNetX ID curated (PR #220)
- S-adenosylmethioninamine + cadaverine => 5'-S-methyl-5'-thioadenosine + H+ + aminopropylcadaverine in the cytoplasm. S-adenosylmethioninamine:cadaverine 3-aminopropyltransferase, encoded by SPE3 [YPR069C] or SPE4 [YLR146C]. New rxns from databases curation (PR #304)
- glutathione disulfide + H+ + NADPH => 2 glutathione + NADP(+) in the cytoplasm. glutathione oxidoreductase, encoded by GRX5 [YPL059W] and GLR1 [YPL091W].
- 2 glutathione + hydrogen peroxide => glutathione disulfide + 2 H2O in the cytoplasm. glutathione peroxidase, mitochondria, encoded by GRX5 [YPL059W]. rxnDirection curated (PR #227)